Purine synthesis in Pseudomonas stutzeri ATCC 14405 CCUG 16156
Subsystem of AGORA2 Pseudomonas stutzeri ATCC 14405 CCUG 16156, a genome-scale metabolic model of Pseudomonas stutzeri ATCC 14405 CCUG 16156, version 2.01. It holds 12 reactions and 12 genes.
Reactions are grouped by the subsystem they have in other AGORA2 strains.

1. adenylsuccinate lyase (ADSL1r), EC 4.3.2.2
   N6-(1,2-Dicarboxyethyl)-AMP <=> AMP + Fumarate  (cytoplasm)
   Genes: PSTZOBELL_RS08290

2. adenylosuccinate lyase (ADSL2r), EC 4.3.2.2
   (S)-2-[5-Amino-1-(5-phospho-D-ribosyl)imidazole-4-carboxamido]succinate <=> 5-Amino-1-(5-Phospho-D-ribosyl)imidazole-4-carboxamide + Fumarate  (cytoplasm)
   Genes: PSTZOBELL_RS08290

3. Phosphoribosylaminoimidazolecarboxamide Formyltransferase (AICART), EC 2.1.2.3
   10-Formyltetrahydrofolate + 5-Amino-1-(5-Phospho-D-ribosyl)imidazole-4-carboxamide <=> 5-Formamido-1-(5-phospho-D-ribosyl)imidazole-4-carboxamide + 5,6,7,8-Tetrahydrofolate  (cytoplasm)
   Genes: 32042.3.162_12.peg

4. IMP Cyclohydrolase (IMPC), EC 2.1.2.3, 3.5.4.10
   H2O + IMP <=> 5-Formamido-1-(5-phospho-D-ribosyl)imidazole-4-carboxamide  (cytoplasm)
   Genes: 32042.3.162_12.peg

5. Glutamine Phosphoribosyldiphosphate Amidotransferase (GLUPRT), EC 2.4.2.14
   L-glutamine + H2O + 5-Phospho-alpha-D-ribose 1-diphosphate => L-glutamate + Diphosphate + 5-Phospho-beta-D-ribosylamine  (cytoplasm)
   Genes: 32042.3.3723.peg

6. phosphoribosylglycinamide synthetase (PRAGS), EC 6.3.4.13
   ATP + Glycine + 5-Phospho-beta-D-ribosylamine => ADP + N1-(5-Phospho-D-ribosyl)glycinamide + H+ + phosphate  (cytoplasm)
   Genes: 32042.3.3438.peg

7. phosphoribosylglycinamide formyltransferase, irreversible (GARFTi), EC 2.1.2.2
   10-Formyltetrahydrofolate + N1-(5-Phospho-D-ribosyl)glycinamide => N2-Formyl-N1-(5-phospho-D-ribosyl)glycinamide + H+ + 5,6,7,8-Tetrahydrofolate  (cytoplasm)
   Genes: 32042.3.2046_4.peg or 32042.3.350_3.peg

8. Phosphoribosylformylglycinamidine Synthase (PRFGS), EC 6.3.5.3
   ATP + N2-Formyl-N1-(5-phospho-D-ribosyl)glycinamide + L-glutamine + H2O => ADP + 2-(Formamido)-N1-(5-phospho-D-ribosyl)acetamidine + L-glutamate + H+ + phosphate  (cytoplasm)
   Genes: 32042.3.4179_5_6.peg or 32042.3.4179_5_6.peg

9. phosphoribosylaminoimidazole synthase (PRAIS), EC 6.3.3.1
   ATP + 2-(Formamido)-N1-(5-phospho-D-ribosyl)acetamidine => ADP + 5-amino-1-(5-phospho-D-ribosyl)imidazole + 2 H+ + phosphate  (cytoplasm)
   Genes: 32042.3.351_8.peg

10. Phosphoribosylaminoimidazole carboxylase (AIRC4), EC 4.1.1.21
   5-amino-1-(5-phospho-D-ribosyl)imidazole + ATP + Bicarbonate => 5-amino-1-(5-phospho-D-ribosyl)imidazole-4-carboxylate + ADP + H+ + phosphate  (cytoplasm)
   Genes: 32042.3.2826_9.peg or 32042.3.2827_22.peg

11. phosphoribosylaminoimidazolesuccinocarboxamide synthase (PRASCSi), EC 6.3.2.6
   5-amino-1-(5-phospho-D-ribosyl)imidazole-4-carboxylate + L-aspartate + ATP => (S)-2-[5-Amino-1-(5-phospho-D-ribosyl)imidazole-4-carboxamido]succinate + ADP + H+ + phosphate  (cytoplasm)
   Genes: 32042.3.395_10.peg

12. GAR transformylase-T (GART), EC 2.1.2.-
   ATP + Formate + N1-(5-Phospho-D-ribosyl)glycinamide => ADP + N2-Formyl-N1-(5-phospho-D-ribosyl)glycinamide + H+ + phosphate  (cytoplasm)
   Genes: PSTZOBELL_RS10235

Genes: PSTZOBELL_RS08290, 32042.3.162_12.peg, 32042.3.2826_9.peg, 32042.3.2827_22.peg, 32042.3.2046_4.peg, 32042.3.350_3.peg, PSTZOBELL_RS10235, 32042.3.3723.peg, 32042.3.3438.peg, 32042.3.351_8.peg, 32042.3.395_10.peg, 32042.3.4179_5_6.peg